Cardiolipin Biosynthesis CL(22:6(4Z,7Z,10Z,13Z,16Z,19Z)/20:4(5Z,8Z,11Z,14Z)/20:5(5Z,8Z,11Z,14Z,17Z)/20:3(11Z,14Z,17Z)) (SMP0337246)

Organism: Mus musculus
Category: Metabolite Pathway / Metabolic

Reactions among these elements:
1. Dihydroxyacetone phosphate + NADH => Glycerol 3-phosphate + NAD; catalysed by Glycerol-3-phosphate dehydrogenase [NAD(+)], cytoplasmic (Gpd1)
2. Docosahexaenoyl-CoA + Glycerol 3-phosphate => Coenzyme A + LysoPA(22:6(4Z,7Z,10Z,13Z,16Z,19Z)/0:0); catalysed by Glycerol-3-phosphate acyltransferase (Gpam)
3. LysoPA(22:6(4Z,7Z,10Z,13Z,16Z,19Z)/0:0) + Arachidonyl-CoA => PA(22:6(4Z,7Z,10Z,13Z,16Z,19Z)/20:4(5Z,8Z,11Z,14Z)) + Coenzyme A; catalysed by 1-Acyl-sn-glycerol-3-phosphate acyltransferase epsilon (Agpat5)
4. Cytidine triphosphate + PA(22:6(4Z,7Z,10Z,13Z,16Z,19Z)/20:4(5Z,8Z,11Z,14Z)) => Pyrophosphate + CDP-DG(22:6(4Z,7Z,10Z,13Z,16Z,19Z)/20:4(5Z,8Z,11Z,14Z)); catalysed by Phosphatidate cytidylyltransferase 2 (Cds2)
5. CDP-DG(22:6(4Z,7Z,10Z,13Z,16Z,19Z)/20:4(5Z,8Z,11Z,14Z)) + Glycerol 3-phosphate => PGP(22:6(4Z,7Z,10Z,13Z,16Z,19Z)/20:4(5Z,8Z,11Z,14Z)) + Cytidine monophosphate; catalysed by CDP-diacylglycerol--glycerol-3-phosphate 3-phosphatidyltransferase, mitochondrial (Pgs1)

Proteins:
Glycerol-3-phosphate dehydrogenase [NAD(+)], cytoplasmic (Gpd1, P13707); Glycerol-3-phosphate dehydrogenase [NAD(+)], cytoplasmic (Gpd1, Q5DTS5); 1-Acyl-sn-glycerol-3-phosphate acyltransferase epsilon (Agpat5, Q9D1E8); 1-acyl-sn-glycerol-3-phosphate acyltransferase epsilon (Agpat5, Q8CGN6); Phosphatidate cytidylyltransferase 2 (Cds2, Q99L43); Phosphatidate cytidylyltransferase 2 (Cds2, Q6NSU1); CDP-diacylglycerol--glycerol-3-phosphate 3-phosphatidyltransferase, mitochondrial (Pgs1, Q8BHF7); CDP-diacylglycerol--glycerol-3-phosphate 3-phosphatidyltransferase, mitochondrial (Pgs1, Q8R4R7); Phosphatidylglycerophosphatase and protein-tyrosine phosphatase 1 (Ptpmt1, Q66GT5); Phosphatidylglycerophosphatase and protein-tyrosine phosphatase 1 (Ptpmt1, Q9D622); Glycerol-3-phosphate acyltransferase; Cardiolipin synthase

Genes in the diagram:
Gpam, Crls1

Metabolites:
Arachidonyl-CoA; CDP-DG(22:6(4Z,7Z,10Z,13Z,16Z,19Z)/20:4(5Z,8Z,11Z,14Z)); Coenzyme A; Cytidine monophosphate; Cytidine triphosphate; Dihydroxyacetone phosphate; Docosahexaenoyl-CoA; Glycerol 3-phosphate; Hydrogen Ion; LysoPA(22:6(4Z,7Z,10Z,13Z,16Z,19Z)/0:0); NAD; NADH; PA(22:6(4Z,7Z,10Z,13Z,16Z,19Z)/20:4(5Z,8Z,11Z,14Z)); PG(16:0/16:0); PGP(22:6(4Z,7Z,10Z,13Z,16Z,19Z)/20:4(5Z,8Z,11Z,14Z)); Phosphate; Pyrophosphate; Water

Description:
Cardiolipin (CL) is an important component of the inner mitochondrial membrane where it constitutes about 20% of the total lipid composition. It is essential for the optimal function of numerous enzymes that are involved in mitochondrial energy metabolism (Wikipedia). Cardiolipin biosynthesis occurs mainly in the mitochondria, but there also exists an alternative synthesis route for CDP-diacylglycerol that takes place in the endoplasmic reticulum. This second route may supplement this pathway. All membrane-localized enzymes are coloured dark green in the image. First, dihydroxyacetone phosphate (or glycerone phosphate) from glycolysis is used by the cytosolic enzyme glycerol-3-phosphate dehydrogenase [NAD(+)] to synthesize sn-glycerol 3-phosphate. Second, the mitochondrial outer membrane enzyme glycerol-3-phosphate acyltransferase esterifies an acyl-group to the sn-1 position of sn-glycerol 3-phosphate to form 1-acyl-sn-glycerol 3-phosphate (lysophosphatidic acid or LPA). Third, the enzyme 1-acyl-sn-glycerol-3-phosphate acyltransferase converts LPA into phosphatidic acid (PA or 1,2-diacyl-sn-glycerol 3-phosphate) by esterifying an acyl-group to the sn-2 position of the glycerol backbone. PA is then transferred to the inner mitochondrial membrane to continue cardiolipin synthesis. Fourth, magnesium-dependent phosphatidate cytidylyltransferase catalyzes the conversion of PA into CDP-diacylglycerol. Fifth, CDP-diacylglycerol--glycerol-3-phosphate 3-phosphatidyltransferase synthesizes phosphatidylglycerophosphate (PGP). Sixth, phosphatidylglycerophosphatase and protein-tyrosine phosphatase dephosphorylates PGP to form phosphatidylglycerol (PG). Last, cardiolipin synthase catalyzes the synthesis of cardiolipin by transferring a phosphatidyl group from a second CDP-diacylglycerol to PG. It requires a divalent metal cation cofactor.

References:
PMID 3027100, PMID 3755721, PMID 3015943, PMID 1721057, PMID 16682971, PMID 16141072